One subsystem of AGORA2 Bacteroides sp 2 1 22, a genome-scale metabolic model of Bacteroides sp 2 1 22, version 2.01: 848 reactions (part 1 of 4).

1. 1-hydroxy S-ibuprofen-glucuronide diffusion extracellular to periplasm
   1-hydroxy S-ibuprofen-glucuronide [extracellular space] ⇌ 1-hydroxy S-ibuprofen-glucuronide [periplasm]

2. Glucuronate transport in via proton symport (in),1-hydroxy S-ibuprofen-glucuronide, periplasmatic
   1-hydroxy S-ibuprofen-glucuronide [periplasm] + H+ [periplasm] → 1-hydroxy S-ibuprofen-glucuronide [cytosol] + H+ [cytosol]

3. beta-glucuronidase reaction product export,1-hydroxy S-ibuprofen, periplasmatic
   1-hydroxy S-ibuprofen [cytosol] → 1-hydroxy S-ibuprofen [periplasm]

4. 1-hydroxy S-ibuprofen diffusion extracellular to periplasm
   1-hydroxy S-ibuprofen [extracellular space] ⇌ 1-hydroxy S-ibuprofen [periplasm]

5. 1-OH-midazolam-glucuronide diffusion extracellular to periplasm
   1-OH-midazolam-glucuronide [extracellular space] ⇌ 1-OH-midazolam-glucuronide [periplasm]

6. Glucuronate transport in via proton symport 1-OH-midazolam-glucuronide, periplasmatic
   1-OH-midazolam-glucuronide [periplasm] + H+ [periplasm] → 1-OH-midazolam-glucuronide [cytosol] + H+ [cytosol]

7. beta-glucuronidase reaction product export 1-OH-midazolam, periplasmatic
   1-OH-midazolam [cytosol] → 1-OH-midazolam [periplasm]

8. 1-OH-midazolam diffusion extracellular to periplasm
   1-OH-midazolam [extracellular space] ⇌ 1-OH-midazolam [periplasm]

9. 2-hydroxy-atorvastatin-acyl-glucuronide diffusion extracellular to periplasm
   2-hydroxy-atorvastatin-acyl-glucuronide [extracellular space] ⇌ 2-hydroxy-atorvastatin-acyl-glucuronide [periplasm]

10. Glucuronate transport in via proton symport 2-hydroxy-atorvastatin-acyl-glucuronide, periplasmatic
   2-hydroxy-atorvastatin-acyl-glucuronide [periplasm] + H+ [periplasm] → 2-hydroxy-atorvastatin-acyl-glucuronide [cytosol] + H+ [cytosol]

11. beta-glucuronidase reaction product export 2-hydroxy-atorvastatin-acid / ortho-hydroxy-atorvastatin acid, periplasmatic
   2-hydroxy-atorvastatin-acid / ortho-hydroxy-atorvastatin acid [cytosol] → 2-hydroxy-atorvastatin-acid / ortho-hydroxy-atorvastatin acid [periplasm]

12. 2-hydroxy-atorvastatin-acid / ortho-hydroxy-atorvastatin acid diffusion extracellular to periplasm
   2-hydroxy-atorvastatin-acid / ortho-hydroxy-atorvastatin acid [extracellular space] ⇌ 2-hydroxy-atorvastatin-acid / ortho-hydroxy-atorvastatin acid [periplasm]

13. 2-hydroxy-atorvastatin-lactone-glucuronide diffusion extracellular to periplasm
   2-hydroxy-atorvastatin-lactone-glucuronide [extracellular space] ⇌ 2-hydroxy-atorvastatin-lactone-glucuronide [periplasm]

14. Glucuronate transport in via proton symport 2-hydroxy-atorvastatin-lactone-glucuronide, periplasmatic
   2-hydroxy-atorvastatin-lactone-glucuronide [periplasm] + H+ [periplasm] → 2-hydroxy-atorvastatin-lactone-glucuronide [cytosol] + H+ [cytosol]

15. beta-glucuronidase reaction product export 2-hydroxy-atorvastatin-lactone / ortho-hydroxy-atorvastatin lactone, periplasmatic
   2-hydroxy-atorvastatin-lactone / ortho-hydroxy-atorvastatin lactone [cytosol] → 2-hydroxy-atorvastatin-lactone / ortho-hydroxy-atorvastatin lactone [periplasm]

16. 2-hydroxy-atorvastatin-lactone / ortho-hydroxy-atorvastatin lactone diffusion extracellular to periplasm
   2-hydroxy-atorvastatin-lactone / ortho-hydroxy-atorvastatin lactone [extracellular space] ⇌ 2-hydroxy-atorvastatin-lactone / ortho-hydroxy-atorvastatin lactone [periplasm]

17. 2-hydroxy S-ibuprofen-glucuronide diffusion extracellular to periplasm
   2-hydroxy S-ibuprofen-glucuronide [extracellular space] ⇌ 2-hydroxy S-ibuprofen-glucuronide [periplasm]

18. Glucuronate transport in via proton symport (in),2-hydroxy S-ibuprofen-glucuronide, periplasmatic
   2-hydroxy S-ibuprofen-glucuronide [periplasm] + H+ [periplasm] → 2-hydroxy S-ibuprofen-glucuronide [cytosol] + H+ [cytosol]

19. beta-glucuronidase reaction product export,2-hydroxy-S-ibuprofen, periplasmatic
   2-hydroxy-S-ibuprofen [cytosol] → 2-hydroxy-S-ibuprofen [periplasm]

20. 2-hydroxy-S-ibuprofen diffusion extracellular to periplasm
   2-hydroxy-S-ibuprofen [extracellular space] ⇌ 2-hydroxy-S-ibuprofen [periplasm]

21. 2-Hydroxy Carbamazepine Glucuronide diffusion extracellular to periplasm
   2-Hydroxy Carbamazepine Glucuronide [extracellular space] ⇌ 2-Hydroxy Carbamazepine Glucuronide [periplasm]

22. Glucuronate transport in via proton symport 2-Hydroxy Carbamazepine Glucuronide, periplasmatic
   2-Hydroxy Carbamazepine Glucuronide [periplasm] + H+ [periplasm] → 2-Hydroxy Carbamazepine Glucuronide [cytosol] + H+ [cytosol]

23. beta-glucuronidase reaction product export 2-Hydroxycarbamazepine, periplasmatic
   2-Hydroxycarbamazepine [cytosol] → 2-Hydroxycarbamazepine [periplasm]

24. 2-Hydroxycarbamazepine diffusion extracellular to periplasm
   2-Hydroxycarbamazepine [extracellular space] ⇌ 2-Hydroxycarbamazepine [periplasm]

25. 2-Hydroxymetronidazole Glucuronide diffusion extracellular to periplasm
   2-Hydroxymetronidazole Glucuronide [extracellular space] ⇌ 2-Hydroxymetronidazole Glucuronide [periplasm]

26. Glucuronate transport in via proton symport 2-Hydroxymetronidazole Glucuronide, periplasmatic
   2-Hydroxymetronidazole Glucuronide [periplasm] + H+ [periplasm] → 2-Hydroxymetronidazole Glucuronide [cytosol] + H+ [cytosol]

27. beta-glucuronidase reaction product export 2-Hydroxymetronidazole, periplasmatic
   2-Hydroxymetronidazole [cytosol] → 2-Hydroxymetronidazole [periplasm]

28. 2-Hydroxymetronidazole diffusion extracellular to periplasm
   2-Hydroxymetronidazole [extracellular space] ⇌ 2-Hydroxymetronidazole [periplasm]

29. 3-hydroxy S-ibuprofen-glucuronide diffusion extracellular to periplasm
   3-hydroxy S-ibuprofen-glucuronide [extracellular space] ⇌ 3-hydroxy S-ibuprofen-glucuronide [periplasm]

30. Glucuronate transport in via proton symport (in),3-hydroxy S-ibuprofen-glucuronide, periplasmatic
   3-hydroxy S-ibuprofen-glucuronide [periplasm] + H+ [periplasm] → 3-hydroxy S-ibuprofen-glucuronide [cytosol] + H+ [cytosol]

31. beta-glucuronidase reaction product export,3-hydroxy S-ibuprofen, periplasmatic
   3-hydroxy S-ibuprofen [cytosol] → 3-hydroxy S-ibuprofen [periplasm]

32. 3-hydroxy S-ibuprofen diffusion extracellular to periplasm
   3-hydroxy S-ibuprofen [extracellular space] ⇌ 3-hydroxy S-ibuprofen [periplasm]

33. beta-glucuronidase reaction product export 3-methoxy-acetaminophen, periplasmatic
   3-methoxy-acetaminophen [cytosol] → 3-methoxy-acetaminophen [periplasm]

34. 3-methoxy-acetaminophen diffusion extracellular to periplasm
   3-methoxy-acetaminophen [extracellular space] ⇌ 3-methoxy-acetaminophen [periplasm]

35. 3-Hydroxy Carbamazepine Glucuronide diffusion extracellular to periplasm
   3-Hydroxy Carbamazepine Glucuronide [extracellular space] ⇌ 3-Hydroxy Carbamazepine Glucuronide [periplasm]

36. Glucuronate transport in via proton symport 3-Hydroxy Carbamazepine Glucuronide, periplasmatic
   3-Hydroxy Carbamazepine Glucuronide [periplasm] + H+ [periplasm] → 3-Hydroxy Carbamazepine Glucuronide [cytosol] + H+ [cytosol]

37. beta-glucuronidase reaction product export 3-Hydroxycarbamazepine, periplasmatic
   3-Hydroxycarbamazepine [cytosol] → 3-Hydroxycarbamazepine [periplasm]

38. 3-Hydroxycarbamazepine diffusion extracellular to periplasm
   3-Hydroxycarbamazepine [extracellular space] ⇌ 3-Hydroxycarbamazepine [periplasm]

39. 3-Hydroxydesloratadine Glucuronide diffusion extracellular to periplasm
   3-Hydroxydesloratadine Glucuronide [extracellular space] ⇌ 3-Hydroxydesloratadine Glucuronide [periplasm]

40. Glucuronate transport in via proton symport 3-Hydroxydesloratadine Glucuronide, periplasmatic
   3-Hydroxydesloratadine Glucuronide [periplasm] + H+ [periplasm] → 3-Hydroxydesloratadine Glucuronide [cytosol] + H+ [cytosol]

41. beta-glucuronidase reaction product export 3-Hydroxydesloratadine, periplasmatic
   3-Hydroxydesloratadine [cytosol] → 3-Hydroxydesloratadine [periplasm]

42. 3-Hydroxydesloratadine diffusion extracellular to periplasm
   3-Hydroxydesloratadine [extracellular space] ⇌ 3-Hydroxydesloratadine [periplasm]

43. 3-Hydroxy N-Desethylamiodarone Glucuronide (3-Hydroxy_MDEA_Glc) (M15) diffusion extracellular to periplasm
   3-Hydroxy N-Desethylamiodarone Glucuronide (3-Hydroxy_MDEA_Glc) (M15) [extracellular space] ⇌ 3-Hydroxy N-Desethylamiodarone Glucuronide (3-Hydroxy_MDEA_Glc) (M15) [periplasm]

44. Glucuronate transport in via proton symport 3-Hydroxy N-Desethylamiodarone Glucuronide (3-Hydroxy_MDEA_Glc) (M15), periplasmatic
   3-Hydroxy N-Desethylamiodarone Glucuronide (3-Hydroxy_MDEA_Glc) (M15) [periplasm] + H+ [periplasm] → 3-Hydroxy N-Desethylamiodarone Glucuronide (3-Hydroxy_MDEA_Glc) (M15) [cytosol] + H+ [cytosol]

45. beta-glucuronidase reaction product export 3-Hydroxy N-Desethylamiodarone (3-Hydroxy_MDEA) (M8), periplasmatic
   3-Hydroxy N-Desethylamiodarone (3-Hydroxy_MDEA) (M8) [cytosol] → 3-Hydroxy N-Desethylamiodarone (3-Hydroxy_MDEA) (M8) [periplasm]

46. 3-Hydroxy N-Desethylamiodarone (3-Hydroxy_MDEA) (M8) diffusion extracellular to periplasm
   3-Hydroxy N-Desethylamiodarone (3-Hydroxy_MDEA) (M8) [extracellular space] ⇌ 3-Hydroxy N-Desethylamiodarone (3-Hydroxy_MDEA) (M8) [periplasm]

47. 3-Hydroxymorphinan O-Glucuronide diffusion extracellular to periplasm
   3-Hydroxymorphinan O-Glucuronide [extracellular space] ⇌ 3-Hydroxymorphinan O-Glucuronide [periplasm]

48. Glucuronate transport in via proton symport 3-Hydroxymorphinan O-Glucuronide, periplasmatic
   3-Hydroxymorphinan O-Glucuronide [periplasm] + H+ [periplasm] → 3-Hydroxymorphinan O-Glucuronide [cytosol] + H+ [cytosol]

49. beta-glucuronidase reaction product export 3-Hydroxymorphinan, periplasmatic
   3-Hydroxymorphinan [cytosol] → 3-Hydroxymorphinan [periplasm]

50. 3-Hydroxymorphinan diffusion extracellular to periplasm
   3-Hydroxymorphinan [extracellular space] ⇌ 3-Hydroxymorphinan [periplasm]

51. 4-Dehydroxytempol 1-O-Glucuronide diffusion extracellular to periplasm
   4-Dehydroxytempol 1-O-Glucuronide [extracellular space] ⇌ 4-Dehydroxytempol 1-O-Glucuronide [periplasm]

52. Glucuronate transport in via proton symport 4-Dehydroxytempol 1-O-Glucuronide, periplasmatic
   4-Dehydroxytempol 1-O-Glucuronide [periplasm] + H+ [periplasm] → 4-Dehydroxytempol 1-O-Glucuronide [cytosol] + H+ [cytosol]

53. beta-glucuronidase reaction product export 4-Dehydroxytempol, periplasmatic
   4-Dehydroxytempol [cytosol] → 4-Dehydroxytempol [periplasm]

54. 4-Dehydroxytempol diffusion extracellular to periplasm
   4-Dehydroxytempol [extracellular space] ⇌ 4-Dehydroxytempol [periplasm]

55. 4-OH-midazolam-glucuronide diffusion extracellular to periplasm
   4-OH-midazolam-glucuronide [extracellular space] ⇌ 4-OH-midazolam-glucuronide [periplasm]

56. Glucuronate transport in via proton symport 4-OH-midazolam-glucuronide, periplasmatic
   4-OH-midazolam-glucuronide [periplasm] + H+ [periplasm] → 4-OH-midazolam-glucuronide [cytosol] + H+ [cytosol]

57. beta-glucuronidase reaction product export 4-OH-midazolam, periplasmatic
   4-OH-midazolam [cytosol] → 4-OH-midazolam [periplasm]

58. 4-OH-midazolam diffusion extracellular to periplasm
   4-OH-midazolam [extracellular space] ⇌ 4-OH-midazolam [periplasm]

59. 4-Hydroxydiclofenac Glucuronide diffusion extracellular to periplasm
   4-Hydroxydiclofenac Glucuronide [extracellular space] ⇌ 4-Hydroxydiclofenac Glucuronide [periplasm]

60. Glucuronate transport in via proton symport 4-Hydroxydiclofenac Glucuronide, periplasmatic
   4-Hydroxydiclofenac Glucuronide [periplasm] + H+ [periplasm] → 4-Hydroxydiclofenac Glucuronide [cytosol] + H+ [cytosol]

61. beta-glucuronidase reaction product export 4-Hydroxydiclofenac, periplasmatic
   4-Hydroxydiclofenac [cytosol] → 4-Hydroxydiclofenac [periplasm]

62. 4-Hydroxydiclofenac diffusion extracellular to periplasm
   4-Hydroxydiclofenac [extracellular space] ⇌ 4-Hydroxydiclofenac [periplasm]

63. 4-Hydroxybenzyl Ketoprofen Glucuronide diffusion extracellular to periplasm
   4-Hydroxybenzyl Ketoprofen Glucuronide [extracellular space] ⇌ 4-Hydroxybenzyl Ketoprofen Glucuronide [periplasm]

64. Glucuronate transport in via proton symport 4-Hydroxybenzyl Ketoprofen Glucuronide, periplasmatic
   4-Hydroxybenzyl Ketoprofen Glucuronide [periplasm] + H+ [periplasm] → 4-Hydroxybenzyl Ketoprofen Glucuronide [cytosol] + H+ [cytosol]

65. beta-glucuronidase reaction product export 4-Hydroxybenzyl Ketoprofen, periplasmatic
   4-Hydroxybenzyl Ketoprofen [cytosol] → 4-Hydroxybenzyl Ketoprofen [periplasm]

66. 4-Hydroxybenzyl Ketoprofen diffusion extracellular to periplasm
   4-Hydroxybenzyl Ketoprofen [extracellular space] ⇌ 4-Hydroxybenzyl Ketoprofen [periplasm]

67. 4-Hydroxy Levamisole Glucuronide diffusion extracellular to periplasm
   4-Hydroxy Levamisole Glucuronide [extracellular space] ⇌ 4-Hydroxy Levamisole Glucuronide [periplasm]

68. Glucuronate transport in via proton symport 4-Hydroxy Levamisole Glucuronide, periplasmatic
   4-Hydroxy Levamisole Glucuronide [periplasm] + H+ [periplasm] → 4-Hydroxy Levamisole Glucuronide [cytosol] + H+ [cytosol]

69. beta-glucuronidase reaction product export 4-Hydroxy Levamisole (M1), periplasmatic
   4-Hydroxy Levamisole (M1) [cytosol] → 4-Hydroxy Levamisole (M1) [periplasm]

70. 4-Hydroxy Levamisole (M1) diffusion extracellular to periplasm
   4-Hydroxy Levamisole (M1) [extracellular space] ⇌ 4-Hydroxy Levamisole (M1) [periplasm]

71. 4-Hydroxymethamphetamine Glucuronide diffusion extracellular to periplasm
   4-Hydroxymethamphetamine Glucuronide [extracellular space] ⇌ 4-Hydroxymethamphetamine Glucuronide [periplasm]

72. Glucuronate transport in via proton symport 4-Hydroxymethamphetamine Glucuronide, periplasmatic
   4-Hydroxymethamphetamine Glucuronide [periplasm] + H+ [periplasm] → 4-Hydroxymethamphetamine Glucuronide [cytosol] + H+ [cytosol]

73. beta-glucuronidase reaction product export 4-Hydroxymethamphetamine, periplasmatic
   4-Hydroxymethamphetamine [cytosol] → 4-Hydroxymethamphetamine [periplasm]

74. 4-Hydroxymethamphetamine diffusion extracellular to periplasm
   4-Hydroxymethamphetamine [extracellular space] ⇌ 4-Hydroxymethamphetamine [periplasm]

75. 4-Hydroxypropranolol Glucuronide diffusion extracellular to periplasm
   4-Hydroxypropranolol Glucuronide [extracellular space] ⇌ 4-Hydroxypropranolol Glucuronide [periplasm]

76. Glucuronate transport in via proton symport 4-Hydroxypropranolol Glucuronide, periplasmatic
   4-Hydroxypropranolol Glucuronide [periplasm] + H+ [periplasm] → 4-Hydroxypropranolol Glucuronide [cytosol] + H+ [cytosol]

77. beta-glucuronidase reaction product export 4-Hydroxypropanolol, periplasmatic
   4-Hydroxypropanolol [cytosol] → 4-Hydroxypropanolol [periplasm]

78. 4-Hydroxypropanolol diffusion extracellular to periplasm
   4-Hydroxypropanolol [extracellular space] ⇌ 4-Hydroxypropanolol [periplasm]

79. 4-Hydroxy Triazolam Glucuronide diffusion extracellular to periplasm
   4-Hydroxy Triazolam Glucuronide [extracellular space] ⇌ 4-Hydroxy Triazolam Glucuronide [periplasm]

80. Glucuronate transport in via proton symport 4-Hydroxy Triazolam Glucuronide, periplasmatic
   4-Hydroxy Triazolam Glucuronide [periplasm] + H+ [periplasm] → 4-Hydroxy Triazolam Glucuronide [cytosol] + H+ [cytosol]

81. beta-glucuronidase reaction product export 4-Hydroxytriazolam, periplasmatic
   4-Hydroxytriazolam [cytosol] → 4-Hydroxytriazolam [periplasm]

82. 4-Hydroxytriazolam diffusion extracellular to periplasm
   4-Hydroxytriazolam [extracellular space] ⇌ 4-Hydroxytriazolam [periplasm]

83. 4-Hydroxyvoriconazole Glucuronide diffusion extracellular to periplasm
   4-Hydroxyvoriconazole Glucuronide [extracellular space] ⇌ 4-Hydroxyvoriconazole Glucuronide [periplasm]

84. Glucuronate transport in via proton symport 4-Hydroxyvoriconazole Glucuronide, periplasmatic
   4-Hydroxyvoriconazole Glucuronide [periplasm] + H+ [periplasm] → 4-Hydroxyvoriconazole Glucuronide [cytosol] + H+ [cytosol]

85. beta-glucuronidase reaction product export 4-Hydroxyvoriconazole, periplasmatic
   4-Hydroxyvoriconazole [cytosol] → 4-Hydroxyvoriconazole [periplasm]

86. 4-Hydroxyvoriconazole diffusion extracellular to periplasm
   4-Hydroxyvoriconazole [extracellular space] ⇌ 4-Hydroxyvoriconazole [periplasm]

87. 5-hydroxy-fluvastatin-glucuronide diffusion extracellular to periplasm
   5-hydroxy-fluvastatin-glucuronide [extracellular space] ⇌ 5-hydroxy-fluvastatin-glucuronide [periplasm]

88. Glucuronate transport in via proton symport 5-hydroxy-fluvastatin-glucuronide, periplasmatic
   5-hydroxy-fluvastatin-glucuronide [periplasm] + H+ [periplasm] → 5-hydroxy-fluvastatin-glucuronide [cytosol] + H+ [cytosol]

89. beta-glucuronidase reaction product export 5-hydroxy-fluvastatin, periplasmatic
   5-hydroxy-fluvastatin [cytosol] → 5-hydroxy-fluvastatin [periplasm]

90. 5-hydroxy-fluvastatin diffusion extracellular to periplasm
   5-hydroxy-fluvastatin [extracellular space] ⇌ 5-hydroxy-fluvastatin [periplasm]

91. 5-Hydroxy-Sulfapyridine-O-Glucuronide diffusion extracellular to periplasm
   5-Hydroxy-Sulfapyridine-O-Glucuronide [extracellular space] ⇌ 5-Hydroxy-Sulfapyridine-O-Glucuronide [periplasm]

92. Glucuronate transport in via proton symport 5-Hydroxy-Sulfapyridine-O-Glucuronide, periplasmatic
   5-Hydroxy-Sulfapyridine-O-Glucuronide [periplasm] + H+ [periplasm] → 5-Hydroxy-Sulfapyridine-O-Glucuronide [cytosol] + H+ [cytosol]

93. beta-glucuronidase reaction product export 5-Hydroxy-Sulfapyridine, periplasmatic
   5-Hydroxy-Sulfapyridine [cytosol] → 5-Hydroxy-Sulfapyridine [periplasm]

94. 5-Hydroxy-Sulfapyridine diffusion extracellular to periplasm
   5-Hydroxy-Sulfapyridine [extracellular space] ⇌ 5-Hydroxy-Sulfapyridine [periplasm]

95. 6-beta-OH-gliclazide-glucuronide diffusion extracellular to periplasm
   6-beta-OH-gliclazide-glucuronide [extracellular space] ⇌ 6-beta-OH-gliclazide-glucuronide [periplasm]

96. Glucuronate transport in via proton symport 6-beta-OH-gliclazide-glucuronide, periplasmatic
   6-beta-OH-gliclazide-glucuronide [periplasm] + H+ [periplasm] → 6-beta-OH-gliclazide-glucuronide [cytosol] + H+ [cytosol]

97. beta-glucuronidase reaction product export 6-beta-OH-gliclazide, periplasmatic
   6-beta-OH-gliclazide [cytosol] → 6-beta-OH-gliclazide [periplasm]

98. 6-beta-OH-gliclazide diffusion extracellular to periplasm
   6-beta-OH-gliclazide [extracellular space] ⇌ 6-beta-OH-gliclazide [periplasm]

99. 6-hydroxy-fluvastatin-glucuronide diffusion extracellular to periplasm
   6-hydroxy-fluvastatin-glucuronide [extracellular space] ⇌ 6-hydroxy-fluvastatin-glucuronide [periplasm]

100. Glucuronate transport in via proton symport 6-hydroxy-fluvastatin-glucuronide, periplasmatic
   6-hydroxy-fluvastatin-glucuronide [periplasm] + H+ [periplasm] → 6-hydroxy-fluvastatin-glucuronide [cytosol] + H+ [cytosol]

101. beta-glucuronidase reaction product export 6-hydroxy-fluvastatin, periplasmatic
   6-hydroxy-fluvastatin [cytosol] → 6-hydroxy-fluvastatin [periplasm]

102. 6-hydroxy-fluvastatin diffusion extracellular to periplasm
   6-hydroxy-fluvastatin [extracellular space] ⇌ 6-hydroxy-fluvastatin [periplasm]

103. 7-Aminoclonazepam diffusion extracellular to periplasm
   7-Aminoclonazepam [extracellular space] ⇌ 7-Aminoclonazepam [periplasm]

104. 7-Aminoclonazepam transport, reversible, hypothetical reaction, periplasmatic
   7-Aminoclonazepam [periplasm] ⇌ 7-Aminoclonazepam [cytosol]

105. 7-beta-OH-gliclazide-glucuronide diffusion extracellular to periplasm
   7-beta-OH-gliclazide-glucuronide [extracellular space] ⇌ 7-beta-OH-gliclazide-glucuronide [periplasm]

106. Glucuronate transport in via proton symport (in),7-beta-OH-gliclazide-glucuronide, periplasmatic
   7-beta-OH-gliclazide-glucuronide [periplasm] + H+ [periplasm] → 7-beta-OH-gliclazide-glucuronide [cytosol] + H+ [cytosol]

107. beta-glucuronidase reaction product export,7-beta-OH-gliclazide, periplasmatic
   7-beta-OH-gliclazide [cytosol] → 7-beta-OH-gliclazide [periplasm]

108. 7-beta-OH-gliclazide diffusion extracellular to periplasm
   7-beta-OH-gliclazide [extracellular space] ⇌ 7-beta-OH-gliclazide [periplasm]

109. 7-Dehydrochenodeoxycholate diffusion extracellular to periplasm
   7-Dehydrochenodeoxycholate [extracellular space] ⇌ 7-Dehydrochenodeoxycholate [periplasm]

110. 3alpha,12alpha-Dihydroxy-7-oxo-5beta-cholanate diffusion extracellular to periplasm
   3alpha,12alpha-Dihydroxy-7-oxo-5beta-cholanate [extracellular space] ⇌ 3alpha,12alpha-Dihydroxy-7-oxo-5beta-cholanate [periplasm]

111. 7-hydroxy-Efavirenz Glucuronide diffusion extracellular to periplasm
   7-hydroxy-Efavirenz Glucuronide [extracellular space] ⇌ 7-hydroxy-Efavirenz Glucuronide [periplasm]

112. Glucuronate transport in via proton symport 7-hydroxy-Efavirenz Glucuronide, periplasmatic
   7-hydroxy-Efavirenz Glucuronide [periplasm] + H+ [periplasm] → 7-hydroxy-Efavirenz Glucuronide [cytosol] + H+ [cytosol]

113. beta-glucuronidase reaction product export 7-hydroxy-Efavirenz, periplasmatic
   7-hydroxy-Efavirenz [cytosol] → 7-hydroxy-Efavirenz [periplasm]

114. 7-hydroxy-Efavirenz diffusion extracellular to periplasm
   7-hydroxy-Efavirenz [extracellular space] ⇌ 7-hydroxy-Efavirenz [periplasm]

115. 8,14-Dihydroxyefavirenz Glucuronide diffusion extracellular to periplasm
   8,14-Dihydroxyefavirenz Glucuronide [extracellular space] ⇌ 8,14-Dihydroxyefavirenz Glucuronide [periplasm]

116. Glucuronate transport in via proton symport 8 14-Dihydroxyefavirenz Glucuronide, periplasmatic
   8,14-Dihydroxyefavirenz Glucuronide [periplasm] + H+ [periplasm] → 8,14-Dihydroxyefavirenz Glucuronide [cytosol] + H+ [cytosol]

117. beta-glucuronidase reaction product export 8 14-Dihydroxyefavirenz, periplasmatic
   8,14-Dihydroxyefavirenz [cytosol] → 8,14-Dihydroxyefavirenz [periplasm]

118. 8,14-Dihydroxyefavirenz diffusion extracellular to periplasm
   8,14-Dihydroxyefavirenz [extracellular space] ⇌ 8,14-Dihydroxyefavirenz [periplasm]

119. 8-hydroxy-Efavirenz Glucuronide diffusion extracellular to periplasm
   8-hydroxy-Efavirenz Glucuronide [extracellular space] ⇌ 8-hydroxy-Efavirenz Glucuronide [periplasm]

120. Glucuronate transport in via proton symport 8-hydroxy-Efavirenz Glucuronide, periplasmatic
   8-hydroxy-Efavirenz Glucuronide [periplasm] + H+ [periplasm] → 8-hydroxy-Efavirenz Glucuronide [cytosol] + H+ [cytosol]

121. beta-glucuronidase reaction product export 8-hydroxy-Efavirenz, periplasmatic
   8-hydroxy-Efavirenz [cytosol] → 8-hydroxy-Efavirenz [periplasm]

122. 8-hydroxy-Efavirenz diffusion extracellular to periplasm
   8-hydroxy-Efavirenz [extracellular space] ⇌ 8-hydroxy-Efavirenz [periplasm]

123. Acetaminophen glucuronide diffusion extracellular to periplasm
   Acetaminophen glucuronide [extracellular space] ⇌ Acetaminophen glucuronide [periplasm]

124. Glucuronate transport in via proton symport Acetaminophen glucuronide, periplasmatic
   Acetaminophen glucuronide [periplasm] + H+ [periplasm] → Acetaminophen glucuronide [cytosol] + H+ [cytosol]

125. Acetaminophen Glucuronide diffusion extracellular to periplasm
   Acetaminophen Glucuronide [extracellular space] ⇌ Acetaminophen Glucuronide [periplasm]

126. Glucuronate transport in via proton symport Acetaminophen Glucuronide, periplasmatic
   Acetaminophen Glucuronide [periplasm] + H+ [periplasm] → Acetaminophen Glucuronide [cytosol] + H+ [cytosol]

127. beta-glucuronidase reaction product export Acetaminophen, periplasmatic
   acetaminophen/ paracetamol [cytosol] → acetaminophen/ paracetamol [periplasm]

128. acetaminophen/ paracetamol diffusion extracellular to periplasm
   acetaminophen/ paracetamol [extracellular space] ⇌ acetaminophen/ paracetamol [periplasm]

129. Acetyl 4-Aminobenzoylglycine Glucuronide diffusion extracellular to periplasm
   Acetyl 4-Aminobenzoylglycine Glucuronide [extracellular space] ⇌ Acetyl 4-Aminobenzoylglycine Glucuronide [periplasm]

130. Glucuronate transport in via proton symport Acetyl 4-Aminobenzoylglycine Glucuronide, periplasmatic
   Acetyl 4-Aminobenzoylglycine Glucuronide [periplasm] + H+ [periplasm] → Acetyl 4-Aminobenzoylglycine Glucuronide [cytosol] + H+ [cytosol]

131. beta-glucuronidase reaction product export Acetyl 4-Aminobenzoylglycine, periplasmatic
   Acetyl 4-Aminobenzoylglycine [cytosol] → Acetyl 4-Aminobenzoylglycine [periplasm]

132. Acetyl 4-Aminobenzoylglycine diffusion extracellular to periplasm
   Acetyl 4-Aminobenzoylglycine [extracellular space] ⇌ Acetyl 4-Aminobenzoylglycine [periplasm]

133. acetate diffusion extracellular to periplasm
   Acetate [extracellular space] ⇌ Acetate [periplasm]

134. acetate transporter, periplasmatic
   Acetate [periplasm] ⇌ Acetate [cytosol]

135. Adenosine diffusion extracellular to periplasm
   Adenosine [extracellular space] ⇌ Adenosine [periplasm]

136. Adenosine Transport Cnt3, periplasmatic
   Adenosine [periplasm] + H+ [periplasm] ⇌ Adenosine [cytosol] + H+ [cytosol]

137. Adenosylcobalamin diffusion extracellular to periplasm
   Adenosylcobalamin [extracellular space] ⇌ Adenosylcobalamin [periplasm]

138. Adenosylcobalamin transport via ABC system, periplasmatic
   Adenosylcobalamin [periplasm] + ATP [cytosol] + H2O [cytosol] → Adenosylcobalamin [cytosol] + ADP [cytosol] + H+ [cytosol] + phosphate [cytosol]

139. 4-Hydroxyalprazolam Glucuronide diffusion extracellular to periplasm
   4-Hydroxyalprazolam Glucuronide [extracellular space] ⇌ 4-Hydroxyalprazolam Glucuronide [periplasm]

140. Glucuronate transport in via proton symport 4-Hydroxyalprazolam Glucuronide, periplasmatic
   4-Hydroxyalprazolam Glucuronide [periplasm] + H+ [periplasm] → 4-Hydroxyalprazolam Glucuronide [cytosol] + H+ [cytosol]

141. beta-glucuronidase reaction product export 4-Hydroxyalprazolam, periplasmatic
   4-Hydroxyalprazolam [cytosol] → 4-Hydroxyalprazolam [periplasm]

142. 4-Hydroxyalprazolam diffusion extracellular to periplasm
   4-Hydroxyalprazolam [extracellular space] ⇌ 4-Hydroxyalprazolam [periplasm]

143. Alpha-Hydroxyalprazolam Glucuronide diffusion extracellular to periplasm
   Alpha-Hydroxyalprazolam Glucuronide [extracellular space] ⇌ Alpha-Hydroxyalprazolam Glucuronide [periplasm]

144. Glucuronate transport in via proton symport Alpha-Hydroxyalprazolam Glucuronide, periplasmatic
   Alpha-Hydroxyalprazolam Glucuronide [periplasm] + H+ [periplasm] → Alpha-Hydroxyalprazolam Glucuronide [cytosol] + H+ [cytosol]

145. beta-glucuronidase reaction product export Alpha-Hydroxyalprazolam, periplasmatic
   Alpha-Hydroxyalprazolam [cytosol] → Alpha-Hydroxyalprazolam [periplasm]

146. Alpha-Hydroxyalprazolam diffusion extracellular to periplasm
   Alpha-Hydroxyalprazolam [extracellular space] ⇌ Alpha-Hydroxyalprazolam [periplasm]

147. Desmethylalfentanil Glucuronide (AM14 Glucuronide) diffusion extracellular to periplasm
   Desmethylalfentanil Glucuronide (AM14 Glucuronide) [extracellular space] ⇌ Desmethylalfentanil Glucuronide (AM14 Glucuronide) [periplasm]

148. Glucuronate transport in via proton symport Desmethylalfentanil Glucuronide (AM14 Glucuronide), periplasmatic
   Desmethylalfentanil Glucuronide (AM14 Glucuronide) [periplasm] + H+ [periplasm] → Desmethylalfentanil Glucuronide (AM14 Glucuronide) [cytosol] + H+ [cytosol]

149. beta-glucuronidase reaction product export Desmethylalfentanil (AM14), periplasmatic
   Desmethylalfentanil (AM14) [cytosol] → Desmethylalfentanil (AM14) [periplasm]

150. Desmethylalfentanil (AM14) diffusion extracellular to periplasm
   Desmethylalfentanil (AM14) [extracellular space] ⇌ Desmethylalfentanil (AM14) [periplasm]

151. beta-glucuronidase reaction product export AM1c (cyclosporine), periplasmatic
   AM1c (cyclosporine) [cytosol] → AM1c (cyclosporine) [periplasm]

152. AM1c (cyclosporine) diffusion extracellular to periplasm
   AM1c (cyclosporine) [extracellular space] ⇌ AM1c (cyclosporine) [periplasm]

153. AM1c-glucuronide (cyclosporine) diffusion extracellular to periplasm
   AM1c-glucuronide (cyclosporine) [extracellular space] ⇌ AM1c-glucuronide (cyclosporine) [periplasm]

154. Glucuronate transport in via proton symport AM1c-glucuronide (cyclosporine), periplasmatic
   AM1c-glucuronide (cyclosporine) [periplasm] + H+ [periplasm] → AM1c-glucuronide (cyclosporine) [cytosol] + H+ [cytosol]

155. N-(4-Hydroxyphenyl)Propanamide Glucuronide (AM5 Glucuronide) diffusion extracellular to periplasm
   N-(4-Hydroxyphenyl)Propanamide Glucuronide (AM5 Glucuronide) [extracellular space] ⇌ N-(4-Hydroxyphenyl)Propanamide Glucuronide (AM5 Glucuronide) [periplasm]

156. Glucuronate transport in via proton symport N-(4-Hydroxyphenyl)Propanamide Glucuronide (AM5 Glucuronide), periplasmatic
   N-(4-Hydroxyphenyl)Propanamide Glucuronide (AM5 Glucuronide) [periplasm] + H+ [periplasm] → N-(4-Hydroxyphenyl)Propanamide Glucuronide (AM5 Glucuronide) [cytosol] + H+ [cytosol]

157. beta-glucuronidase reaction product export N-(4-Hydroxyphenyl)Propanamide (AM5), periplasmatic
   N-(4-Hydroxyphenyl)Propanamide (AM5) [cytosol] → N-(4-Hydroxyphenyl)Propanamide (AM5) [periplasm]

158. N-(4-Hydroxyphenyl)Propanamide (AM5) diffusion extracellular to periplasm
   N-(4-Hydroxyphenyl)Propanamide (AM5) [extracellular space] ⇌ N-(4-Hydroxyphenyl)Propanamide (AM5) [periplasm]

159. Desmethylnoralfentanil Glucuronide (AM6 Glucuronide) diffusion extracellular to periplasm
   Desmethylnoralfentanil Glucuronide (AM6 Glucuronide) [extracellular space] ⇌ Desmethylnoralfentanil Glucuronide (AM6 Glucuronide) [periplasm]

160. Glucuronate transport in via proton symport Desmethylnoralfentanil Glucuronide (AM6 Glucuronide), periplasmatic
   Desmethylnoralfentanil Glucuronide (AM6 Glucuronide) [periplasm] + H+ [periplasm] → Desmethylnoralfentanil Glucuronide (AM6 Glucuronide) [cytosol] + H+ [cytosol]

161. beta-glucuronidase reaction product export Desmethylnoralfentanil (AM6), periplasmatic
   Desmethylnoralfentanil (AM6) [cytosol] → Desmethylnoralfentanil (AM6) [periplasm]

162. Desmethylnoralfentanil (AM6) diffusion extracellular to periplasm
   Desmethylnoralfentanil (AM6) [extracellular space] ⇌ Desmethylnoralfentanil (AM6) [periplasm]

163. Carboxylamiodarone Glucuronide (M19) diffusion extracellular to periplasm
   Carboxylamiodarone Glucuronide (M19) [extracellular space] ⇌ Carboxylamiodarone Glucuronide (M19) [periplasm]

164. Glucuronate transport in via proton symport Carboxylamiodarone Glucuronide (M19), periplasmatic
   Carboxylamiodarone Glucuronide (M19) [periplasm] + H+ [periplasm] → Carboxylamiodarone Glucuronide (M19) [cytosol] + H+ [cytosol]

165. beta-glucuronidase reaction product export Carboxylamiodarone (M12), periplasmatic
   Carboxylamiodarone (M12) [cytosol] → Carboxylamiodarone (M12) [periplasm]

166. Carboxylamiodarone (M12) diffusion extracellular to periplasm
   Carboxylamiodarone (M12) [extracellular space] ⇌ Carboxylamiodarone (M12) [periplasm]

167. Amiodarone Glucuronide (M16) diffusion extracellular to periplasm
   Amiodarone Glucuronide (M16) [extracellular space] ⇌ Amiodarone Glucuronide (M16) [periplasm]

168. Glucuronate transport in via proton symport Amiodarone Glucuronide (M16), periplasmatic
   Amiodarone Glucuronide (M16) [periplasm] + H+ [periplasm] → Amiodarone Glucuronide (M16) [cytosol] + H+ [cytosol]

169. beta-glucuronidase reaction product export Amiodarone, periplasmatic
   Amiodarone [cytosol] → Amiodarone [periplasm]

170. Amiodarone diffusion extracellular to periplasm
   Amiodarone [extracellular space] ⇌ Amiodarone [periplasm]

171. Amantadine M6 Glucuronide diffusion extracellular to periplasm
   Amantadine M6 Glucuronide [extracellular space] ⇌ Amantadine M6 Glucuronide [periplasm]

172. Glucuronate transport in via proton symport Amantadine M6 Glucuronide, periplasmatic
   Amantadine M6 Glucuronide [periplasm] + H+ [periplasm] → Amantadine M6 Glucuronide [cytosol] + H+ [cytosol]

173. beta-glucuronidase reaction product export Oxidation Product Of M3 M6, periplasmatic
   Oxidation Product Of M3 M6 [cytosol] → Oxidation Product Of M3 M6 [periplasm]

174. Oxidation Product Of M3 M6 diffusion extracellular to periplasm
   Oxidation Product Of M3 M6 [extracellular space] ⇌ Oxidation Product Of M3 M6 [periplasm]

175. 4-Aminobenzoylglycine Glucuronide diffusion extracellular to periplasm
   4-Aminobenzoylglycine Glucuronide [extracellular space] ⇌ 4-Aminobenzoylglycine Glucuronide [periplasm]

176. Glucuronate transport in via proton symport 4-Aminobenzoylglycine Glucuronide, periplasmatic
   4-Aminobenzoylglycine Glucuronide [periplasm] + H+ [periplasm] → 4-Aminobenzoylglycine Glucuronide [cytosol] + H+ [cytosol]

177. beta-glucuronidase reaction product export 4-Aminobenzoylglycine, periplasmatic
   4-Aminobenzoylglycine [cytosol] → 4-Aminobenzoylglycine [periplasm]

178. 4-Aminobenzoylglycine diffusion extracellular to periplasm
   4-Aminobenzoylglycine [extracellular space] ⇌ 4-Aminobenzoylglycine [periplasm]

179. 7-Amino Nitrozepam diffusion extracellular to periplasm
   7-Amino Nitrozepam [extracellular space] ⇌ 7-Amino Nitrozepam [periplasm]

180. 7-Amino Nitrozepam transport, reversible, hypothetical reaction, periplasmatic
   7-Amino Nitrozepam [periplasm] ⇌ 7-Amino Nitrozepam [cytosol]

181. Arabinotriose diffusion extracellular to periplasm
   Arabinotriose [extracellular space] ⇌ Arabinotriose [periplasm]

182. L-arabinose diffusion extracellular to periplasm
   L-arabinose [extracellular space] ⇌ L-arabinose [periplasm]

183. Arsenobetaine diffusion extracellular to periplasm
   Arsenobetaine [extracellular space] ⇌ Arsenobetaine [periplasm]

184. arsenobetaine transport in via ABC system, periplasmatic
   Arsenobetaine [periplasm] + ATP [cytosol] + H2O [cytosol] → ADP [cytosol] + Arsenobetaine [cytosol] + H+ [cytosol] + phosphate [cytosol]

185. beta-glucuronidase reaction product export atorvastatin-acid, periplasmatic
   atorvastatin-acid [cytosol] → atorvastatin-acid [periplasm]

186. atorvastatin-acid diffusion extracellular to periplasm
   atorvastatin-acid [extracellular space] ⇌ atorvastatin-acid [periplasm]

187. atorvastatin-acyl-glucuronide / G2 diffusion extracellular to periplasm
   atorvastatin-acyl-glucuronide / G2 [extracellular space] ⇌ atorvastatin-acyl-glucuronide / G2 [periplasm]

188. Glucuronate transport in via proton symport atorvastatin-acyl-glucuronide / G2, periplasmatic
   atorvastatin-acyl-glucuronide / G2 [periplasm] + H+ [periplasm] → atorvastatin-acyl-glucuronide / G2 [cytosol] + H+ [cytosol]

189. atorvastatin-ether-glucuronide -G1 diffusion extracellular to periplasm
   atorvastatin-ether-glucuronide -G1 [extracellular space] ⇌ atorvastatin-ether-glucuronide -G1 [periplasm]

190. Glucuronate transport in via proton symport atorvastatin-ether-glucuronide -G1, periplasmatic
   atorvastatin-ether-glucuronide -G1 [periplasm] + H+ [periplasm] → atorvastatin-ether-glucuronide -G1 [cytosol] + H+ [cytosol]

191. atorvastatin-lactone-ether-glucuronide / G3 diffusion extracellular to periplasm
   atorvastatin-lactone-ether-glucuronide / G3 [extracellular space] ⇌ atorvastatin-lactone-ether-glucuronide / G3 [periplasm]

192. Glucuronate transport in via proton symport atorvastatin-lactone-ether-glucuronide / G3, periplasmatic
   atorvastatin-lactone-ether-glucuronide / G3 [periplasm] + H+ [periplasm] → atorvastatin-lactone-ether-glucuronide / G3 [cytosol] + H+ [cytosol]

193. beta-glucuronidase reaction product export atorvastatin-lactone, periplasmatic
   atorvastatin-lactone [cytosol] → atorvastatin-lactone [periplasm]

Subsystem: Transport, periplasmatic